One subsystem of AGORA2 Enterococcus faecalis SF1592, a genome-scale metabolic model of Enterococcus faecalis SF1592, version 2.01: 4 reactions and 4 genes.

- Acetoacetate + ATP + Coenzyme A -> Acetoacetyl-CoA + AMP + Diphosphate in the cytosol. Acetoacetyl Coenzyme A:Acetate Coa-Transferase (EC 6.2.1.16), encoded by unknown gene and UCY_RS06770.
- 2-Oxobutanoate + Coenzyme A -> Formate + Propanoyl-CoA in the cytosol. 2-Oxobutanoate formate lyase (EC 2.3.1.54), encoded by UCY_RS12335.
- hydrogenphosphate + Propanoyl-CoA -> Coenzyme A + Propanoyl phosphate in the cytosol. Phosphate acetyltransferase (EC 2.3.1.8), encoded by UCY_RS09040.
- ADP + Propanoyl phosphate <-> ATP + Propionate in the cytosol. Propionate kinase (EC 2.7.2.1), encoded by UCY_RS14105.

Genes: UCY_RS06770, UCY_RS12335, UCY_RS14105, UCY_RS09040

Subsystem: Propanoate metabolism